Cardiolipin Biosynthesis CL(14:0/16:1(9Z)/16:1(9Z)/20:4(8Z,11Z,14Z,17Z)) (SMP0082910, PW083928)

Organism: Caenorhabditis elegans
Category: Metabolite Pathway / Metabolic

Steps:
1. NADH + Dihydroxyacetone phosphate + Hydrogen Ion => NAD + Glycerol 3-phosphate; catalyst: Glycerol-3-phosphate dehydrogenase [NAD(+)], cytoplasmic (gpdh-2)
2. Tetradecanoyl-CoA + Glycerol 3-phosphate => Coenzyme A + LPA(14:0/0:0); catalyst: Probable glycerol-3-phosphate acyltransferase, mitochondrial (acl-6)
3. LPA(14:0/0:0) + Palmitoleyl-CoA => Coenzyme A + PA(14:0/16:1(9Z)); catalyst: Putative 1-acyl-sn-glycerol-3-phosphate acyltransferase acl-1 (acl-1)
4. Transport: PA(14:0/16:1(9Z)) [Mitochondrial Outer Membrane] => PA(14:0/16:1(9Z)) [Mitochondrial Inner Membrane]
5. Cytidine triphosphate + PA(14:0/16:1(9Z)) => CDP-DG(14:0/16:1(9Z)) + Pyrophosphate; catalyst: Phosphatidate cytidylyltransferase (cdgs-1); EC 2.7.7.41
6. CDP-DG(14:0/16:1(9Z)) + Glycerol 3-phosphate => Cytidine monophosphate + PGP(14:0/16:1(9Z)); catalyst: CDP-diacylglycerol--glycerol-3-phosphate 3-phosphatidyltransferase (pgs-1); EC 2.7.8.5
7. Water + PGP(14:0/16:1(9Z)) => PG(14:0/16:1(9Z)) + Phosphate; catalyst: Uncharacterized protein (F13D11.3)
8. CDP-DG(16:1(9Z)/20:4(8Z,11Z,14Z,17Z)) + PG(14:0/16:1(9Z)) => Cytidine monophosphate + CL(14:0/16:1(9Z)/16:1(9Z)/20:4(8Z,11Z,14Z,17Z)); catalyst: Probable cardiolipin synthase (CMP-forming) (crls-1)

Linked pathways:
Glycolysis via Dihydroxyacetone phosphate

Proteins:
Probable glycerol-3-phosphate dehydrogenase 2 (gpdh-2, P34517); Probable cardiolipin synthase (CMP-forming) (crls-1, O01916); Uncharacterized protein (F13D11.3, Q19388); CDP-diacylglycerol--glycerol-3-phosphate 3-phosphatidyltransferase (pgs-1, Q9BL79); Phosphatidate cytidylyltransferase (cdgs-1, P53439); Putative 1-acyl-sn-glycerol-3-phosphate acyltransferase acl-1 (acl-1, Q93841); Probable glycerol-3-phosphate acyltransferase, mitochondrial (acl-6, Q22949)

Metabolites:
CDP-DG(14:0/16:1(9Z)); CDP-DG(16:1(9Z)/20:4(8Z,11Z,14Z,17Z)); CL(14:0/16:1(9Z)/16:1(9Z)/20:4(8Z,11Z,14Z,17Z)); Coenzyme A; Cytidine monophosphate; Cytidine triphosphate; Dihydroxyacetone phosphate; Glycerol 3-phosphate; Hydrogen Ion; LPA(14:0/0:0); NAD; NADH; PA(14:0/16:1(9Z)); PG(14:0/16:1(9Z)); PGP(14:0/16:1(9Z)); Palmitoleyl-CoA; Phosphate; Pyrophosphate; Tetradecanoyl-CoA; Water

Summary:
Cardiolipin (CL) is an important component of the inner mitochondrial membrane where it constitutes about 20% of the total lipid composition. It is essential for the optimal function of numerous enzymes that are involved in mitochondrial energy metabolism (Wikipedia). Cardiolipin biosynthesis occurs mainly in the mitochondria, but there also exists an alternative synthesis route for CDP-diacylglycerol that takes place in the endoplasmic reticulum. This second route may supplement this pathway. All membrane-localized enzymes are coloured dark green in the image. First, dihydroxyacetone phosphate (or glycerone phosphate) from glycolysis is used by the cytosolic enzyme glycerol-3-phosphate dehydrogenase [NAD(+)] to synthesize sn-glycerol 3-phosphate. Second, the mitochondrial outer membrane enzyme glycerol-3-phosphate acyltransferase esterifies an acyl-group to the sn-1 position of sn-glycerol 3-phosphate to form 1-acyl-sn-glycerol 3-phosphate (lysophosphatidic acid or LPA). Third, the enzyme 1-acyl-sn-glycerol-3-phosphate acyltransferase converts LPA into phosphatidic acid (PA or 1,2-diacyl-sn-glycerol 3-phosphate) by esterifying an acyl-group to the sn-2 position of the glycerol backbone. PA is then transferred to the inner mitochondrial membrane to continue cardiolipin synthesis. Fourth, magnesium-dependent phosphatidate cytidylyltransferase catalyzes the conversion of PA into CDP-diacylglycerol. Fifth, CDP-diacylglycerol--glycerol-3-phosphate 3-phosphatidyltransferase synthesizes phosphatidylglycerophosphate (PGP). Sixth, phosphatidylglycerophosphatase and protein-tyrosine phosphatase dephosphorylates PGP to form phosphatidylglycerol (PG). Last, cardiolipin synthase catalyzes the synthesis of cardiolipin by transferring a phosphatidyl group from a second CDP-diacylglycerol to PG.

References:
PMID 22409430, PMID 28978773, PMID 26121959, PMID 7906398, PMID 9851916, PMID 24449268